# Metabolic pathways - Caldimonas thermodepolymerans (part 1 of 7)
KEGG pathway sthm01100
Organism: Caldimonas thermodepolymerans (Prokaryotes > Bacteria > Betaproteobacteria > Caldimonas)
Genes are placed on KEGG's reference pathway by orthology. The organism may not use every step.
Class: Pathway map

Fatty acid biosynthesis, elongation (module M00083, complete in this genome):
1) Acetyl-[acyl-carrier protein] + Malonyl-[acyl-carrier protein] <=> Acetoacetyl-[acp]. Acetyl-[acyl-carrier protein] + Malonyl-[acyl-carrier protein] <=> Acetoacetyl-[acp] + CO2 + Acyl-carrier protein (R04355, EC 2.3.1.179). Catalysed by 3-oxoacyl-[acyl-carrier-protein] synthase II: fabF (IS481_04600).
2) Acetoacetyl-[acp] <=> (3R)-3-Hydroxybutanoyl-[acyl-carrier protein]. (3R)-3-Hydroxybutanoyl-[acyl-carrier protein] + NADP+ <=> Acetoacetyl-[acp] + NADPH + H+ (R04533, EC 1.1.1.100). Catalysed by 3-oxoacyl-[acyl-carrier protein] reductase: fabG (IS481_02485), IS481_04235, fabG (IS481_04590), IS481_05955.
3) (3R)-3-Hydroxybutanoyl-[acyl-carrier protein] <=> But-2-enoyl-[acyl-carrier protein]. (3R)-3-Hydroxybutanoyl-[acyl-carrier protein] <=> But-2-enoyl-[acyl-carrier protein] + H2O (R04428, EC 4.2.1.59). Catalysed by 3-hydroxyacyl-[acyl-carrier-protein] dehydratase: fabZ (IS481_09790).
4) But-2-enoyl-[acyl-carrier protein] <=> Butyryl-[acp]. Butyryl-[acp] + NAD+ <=> But-2-enoyl-[acyl-carrier protein] + NADH + H+ (R04429, EC 1.3.1.9). Catalysed by enoyl-[acyl-carrier protein] reductase I: fabI (IS481_08205). Alternatively: Butyryl-[acp] + NADP+ <=> But-2-enoyl-[acyl-carrier protein] + NADPH + H+ (R04430, EC 1.3.1.10). Catalysed by enoyl-[acyl-carrier protein] reductase I: fabI.
5) Butyryl-[acp] + Malonyl-[acyl-carrier protein] <=> 3-Oxohexanoyl-[acp]. Butyryl-[acp] + Malonyl-[acyl-carrier protein] <=> 3-Oxohexanoyl-[acp] + CO2 + Acyl-carrier protein (R04952, EC 2.3.1.179). Catalysed by 3-oxoacyl-[acyl-carrier-protein] synthase II: fabF.
6) 3-Oxohexanoyl-[acp] <=> (3R)-3-Hydroxyhexanoyl-[acyl-carrier protein]. (3R)-3-Hydroxyhexanoyl-[acyl-carrier protein] + NADP+ <=> 3-Oxohexanoyl-[acp] + NADPH + H+ (R04953, EC 1.1.1.100). Catalysed by 3-oxoacyl-[acyl-carrier protein] reductase: fabG, IS481_04235, IS481_05955.
7) (3R)-3-Hydroxyhexanoyl-[acyl-carrier protein] <=> trans-Hex-2-enoyl-[acp]. (3R)-3-Hydroxyhexanoyl-[acyl-carrier protein] <=> trans-Hex-2-enoyl-[acp] + H2O (R04954, EC 4.2.1.59). Catalysed by 3-hydroxyacyl-[acyl-carrier-protein] dehydratase: fabZ.
8) trans-Hex-2-enoyl-[acp] <=> Hexanoyl-[acp]. Hexanoyl-[acp] + NAD+ <=> trans-Hex-2-enoyl-[acp] + NADH + H+ (R04955, EC 1.3.1.9). Catalysed by enoyl-[acyl-carrier protein] reductase I: fabI. Alternatively: Hexanoyl-[acp] + NADP+ <=> trans-Hex-2-enoyl-[acp] + NADPH + H+ (R04956, EC 1.3.1.10). Catalysed by enoyl-[acyl-carrier protein] reductase I: fabI.
9) Hexanoyl-[acp] + Malonyl-[acyl-carrier protein] <=> 3-Oxooctanoyl-[acp]. Hexanoyl-[acp] + Malonyl-[acyl-carrier protein] <=> 3-Oxooctanoyl-[acp] + CO2 + Acyl-carrier protein (R04957, EC 2.3.1.179). Catalysed by 3-oxoacyl-[acyl-carrier-protein] synthase II: fabF.
10) 3-Oxooctanoyl-[acp] <=> (3R)-3-Hydroxyoctanoyl-[acyl-carrier protein]. (3R)-3-Hydroxyoctanoyl-[acyl-carrier protein] + NADP+ <=> 3-Oxooctanoyl-[acp] + NADPH + H+ (R04536, EC 1.1.1.100). Catalysed by 3-oxoacyl-[acyl-carrier protein] reductase: fabG, IS481_04235, IS481_05955.
11) (3R)-3-Hydroxyoctanoyl-[acyl-carrier protein] <=> trans-Oct-2-enoyl-[acp]. (3R)-3-Hydroxyoctanoyl-[acyl-carrier protein] <=> trans-Oct-2-enoyl-[acp] + H2O (R04537, EC 4.2.1.59). Catalysed by 3-hydroxyacyl-[acyl-carrier-protein] dehydratase: fabZ.
12) trans-Oct-2-enoyl-[acp] <=> Octanoyl-[acp]. Octanoyl-[acp] + NAD+ <=> trans-Oct-2-enoyl-[acp] + NADH + H+ (R04958, EC 1.3.1.9). Catalysed by enoyl-[acyl-carrier protein] reductase I: fabI. Alternatively: Octanoyl-[acp] + NADP+ <=> trans-Oct-2-enoyl-[acp] + NADPH + H+ (R04959, EC 1.3.1.10). Catalysed by enoyl-[acyl-carrier protein] reductase I: fabI.
13) Octanoyl-[acp] + Malonyl-[acyl-carrier protein] <=> 3-Oxodecanoyl-[acp]. Octanoyl-[acp] + Malonyl-[acyl-carrier protein] <=> 3-Oxodecanoyl-[acp] + CO2 + Acyl-carrier protein (R04960, EC 2.3.1.179). Catalysed by 3-oxoacyl-[acyl-carrier-protein] synthase II: fabF.
14) 3-Oxodecanoyl-[acp] <=> (3R)-3-Hydroxydecanoyl-[acyl-carrier protein]. (3R)-3-Hydroxydecanoyl-[acyl-carrier protein] + NADP+ <=> 3-Oxodecanoyl-[acp] + NADPH (R04534, EC 1.1.1.100). Catalysed by 3-oxoacyl-[acyl-carrier protein] reductase: fabG, IS481_04235, IS481_05955.
15) (3R)-3-Hydroxydecanoyl-[acyl-carrier protein] <=> trans-Dec-2-enoyl-[acp]. (3R)-3-Hydroxydecanoyl-[acyl-carrier protein] <=> trans-Dec-2-enoyl-[acp] + H2O (R04535, EC 4.2.1.59). Catalysed by 3-hydroxyacyl-[acyl-carrier-protein] dehydratase: fabZ.
16) trans-Dec-2-enoyl-[acp] <=> Decanoyl-[acp]. Decanoyl-[acp] + NAD+ <=> trans-Dec-2-enoyl-[acp] + NADH + H+ (R04961, EC 1.3.1.9). Catalysed by enoyl-[acyl-carrier protein] reductase I: fabI. Alternatively: Decanoyl-[acp] + NADP+ <=> trans-Dec-2-enoyl-[acp] + NADPH + H+ (R04962, EC 1.3.1.10). Catalysed by enoyl-[acyl-carrier protein] reductase I: fabI.
17) Decanoyl-[acp] + Malonyl-[acyl-carrier protein] <=> 3-Oxododecanoyl-[acp]. Decanoyl-[acp] + Malonyl-[acyl-carrier protein] <=> 3-Oxododecanoyl-[acp] + CO2 + Acyl-carrier protein (R04963, EC 2.3.1.179). Catalysed by 3-oxoacyl-[acyl-carrier-protein] synthase II: fabF.
18) 3-Oxododecanoyl-[acp] <=> (3R)-3-Hydroxydodecanoyl-[acyl-carrier protein]. (3R)-3-Hydroxydodecanoyl-[acyl-carrier protein] + NADP+ <=> 3-Oxododecanoyl-[acp] + NADPH + H+ (R04964, EC 1.1.1.100). Catalysed by 3-oxoacyl-[acyl-carrier protein] reductase: fabG, IS481_04235, IS481_05955.
19) (3R)-3-Hydroxydodecanoyl-[acyl-carrier protein] <=> trans-Dodec-2-enoyl-[acp]. (3R)-3-Hydroxydodecanoyl-[acyl-carrier protein] <=> trans-Dodec-2-enoyl-[acp] + H2O (R04965, EC 4.2.1.59). Catalysed by 3-hydroxyacyl-[acyl-carrier-protein] dehydratase: fabZ.
20) trans-Dodec-2-enoyl-[acp] <=> Dodecanoyl-[acyl-carrier protein]. Dodecanoyl-[acyl-carrier protein] + NAD+ <=> trans-Dodec-2-enoyl-[acp] + NADH + H+ (R04724, EC 1.3.1.9). Catalysed by enoyl-[acyl-carrier protein] reductase I: fabI. Alternatively: Dodecanoyl-[acyl-carrier protein] + NADP+ <=> trans-Dodec-2-enoyl-[acp] + NADPH + H+ (R04725, EC 1.3.1.10). Catalysed by enoyl-[acyl-carrier protein] reductase I: fabI.
21) Dodecanoyl-[acyl-carrier protein] + Malonyl-[acyl-carrier protein] <=> 3-Oxotetradecanoyl-[acp]. Dodecanoyl-[acyl-carrier protein] + Malonyl-[acyl-carrier protein] <=> 3-Oxotetradecanoyl-[acp] + CO2 + Acyl-carrier protein (R04726, EC 2.3.1.179). Catalysed by 3-oxoacyl-[acyl-carrier-protein] synthase II: fabF.
22) 3-Oxotetradecanoyl-[acp] <=> (3R)-3-Hydroxytetradecanoyl-[acyl-carrier protein]. (3R)-3-Hydroxytetradecanoyl-[acyl-carrier protein] + NADP+ <=> 3-Oxotetradecanoyl-[acp] + NADPH + H+ (R04566, EC 1.1.1.100). Catalysed by 3-oxoacyl-[acyl-carrier protein] reductase: fabG, IS481_04235, IS481_05955.
23) (3R)-3-Hydroxytetradecanoyl-[acyl-carrier protein] <=> trans-Tetradec-2-enoyl-[acp]. (3R)-3-Hydroxytetradecanoyl-[acyl-carrier protein] <=> trans-Tetradec-2-enoyl-[acp] + H2O (R04568, EC 4.2.1.59). Catalysed by 3-hydroxyacyl-[acyl-carrier-protein] dehydratase: fabZ.
24) trans-Tetradec-2-enoyl-[acp] <=> Tetradecanoyl-[acp]. Tetradecanoyl-[acp] + NAD+ <=> trans-Tetradec-2-enoyl-[acp] + NADH + H+ (R04966, EC 1.3.1.9). Catalysed by enoyl-[acyl-carrier protein] reductase I: fabI. Alternatively: Tetradecanoyl-[acp] + NADP+ <=> trans-Tetradec-2-enoyl-[acp] + NADPH + H+ (R04967, EC 1.3.1.10). Catalysed by enoyl-[acyl-carrier protein] reductase I: fabI.
25) Tetradecanoyl-[acp] + Malonyl-[acyl-carrier protein] <=> 3-Oxohexadecanoyl-[acp]. Tetradecanoyl-[acp] + Malonyl-[acyl-carrier protein] <=> 3-Oxohexadecanoyl-[acp] + CO2 + Acyl-carrier protein (R04968, EC 2.3.1.179). Catalysed by 3-oxoacyl-[acyl-carrier-protein] synthase II: fabF.
26) 3-Oxohexadecanoyl-[acp] <=> (3R)-3-Hydroxypalmitoyl-[acyl-carrier protein]. (3R)-3-Hydroxypalmitoyl-[acyl-carrier protein] + NADP+ <=> 3-Oxohexadecanoyl-[acp] + NADPH + H+ (R04543, EC 1.1.1.100). Catalysed by 3-oxoacyl-[acyl-carrier protein] reductase: fabG, IS481_04235, IS481_05955.
27) (3R)-3-Hydroxypalmitoyl-[acyl-carrier protein] <=> trans-Hexadec-2-enoyl-[acp]. (3R)-3-Hydroxypalmitoyl-[acyl-carrier protein] <=> trans-Hexadec-2-enoyl-[acp] + H2O (R04544, EC 4.2.1.59). Catalysed by 3-hydroxyacyl-[acyl-carrier-protein] dehydratase: fabZ.
28) trans-Hexadec-2-enoyl-[acp] <=> Hexadecanoyl-[acp]. Hexadecanoyl-[acp] + NAD+ <=> trans-Hexadec-2-enoyl-[acp] + NADH + H+ (R04969, EC 1.3.1.9). Catalysed by enoyl-[acyl-carrier protein] reductase I: fabI. Alternatively: Hexadecanoyl-[acp] + NADP+ <=> trans-Hexadec-2-enoyl-[acp] + NADPH + H+ (R04970, EC 1.3.1.10). Catalysed by enoyl-[acyl-carrier protein] reductase I: fabI.

beta-Oxidation (module M00087, complete in this genome):
1) Palmitoyl-CoA <=> trans-Hexadec-2-enoyl-CoA. Palmitoyl-CoA + FAD <=> trans-Hexadec-2-enoyl-CoA + FADH2 (R01279, EC 1.3.8.7). Catalysed by acyl-CoA dehydrogenase: IS481_02915, IS481_03000, IS481_03005, IS481_08090, IS481_17600.
2) trans-Hexadec-2-enoyl-CoA <=> (S)-3-Hydroxyhexadecanoyl-CoA. (S)-3-Hydroxyhexadecanoyl-CoA <=> trans-Hexadec-2-enoyl-CoA + H2O (R04738, EC 4.2.1.17). Catalysed by enoyl-CoA hydratase: IS481_04495.
3) (S)-3-Hydroxyhexadecanoyl-CoA <=> 3-Oxopalmitoyl-CoA. (S)-3-Hydroxyhexadecanoyl-CoA + NAD+ <=> 3-Oxopalmitoyl-CoA + NADH + H+ (R04737, EC 1.1.1.35). Catalysed by 3-hydroxyacyl-CoA dehydrogenase: IS481_02830, IS481_04275, IS481_04370, IS481_09235.
4) 3-Oxopalmitoyl-CoA <=> Tetradecanoyl-CoA + Acetyl-CoA. Tetradecanoyl-CoA + Acetyl-CoA <=> CoA + 3-Oxopalmitoyl-CoA (R03991, EC 2.3.1.16). Catalysed by acetyl-CoA acyltransferase: IS481_04280.
5) Tetradecanoyl-CoA <=> trans-Tetradec-2-enoyl-CoA. Tetradecanoyl-CoA + FAD <=> trans-Tetradec-2-enoyl-CoA + FADH2 (R03990, EC 1.3.8.7). Catalysed by acyl-CoA dehydrogenase: IS481_02915, IS481_03000, IS481_03005, IS481_08090, IS481_17600.
6) trans-Tetradec-2-enoyl-CoA <=> (S)-3-Hydroxytetradecanoyl-CoA. (S)-3-Hydroxytetradecanoyl-CoA <=> trans-Tetradec-2-enoyl-CoA + H2O (R04740, EC 4.2.1.17). Catalysed by enoyl-CoA hydratase: IS481_04495.
7) (S)-3-Hydroxytetradecanoyl-CoA <=> 3-Oxotetradecanoyl-CoA. (S)-3-Hydroxytetradecanoyl-CoA + NAD+ <=> 3-Oxotetradecanoyl-CoA + NADH (R04739, EC 1.1.1.35). Catalysed by 3-hydroxyacyl-CoA dehydrogenase: IS481_02830, IS481_04275, IS481_04370, IS481_09235.
8) 3-Oxotetradecanoyl-CoA <=> Lauroyl-CoA + Acetyl-CoA. Lauroyl-CoA + Acetyl-CoA <=> CoA + 3-Oxotetradecanoyl-CoA (R03858, EC 2.3.1.16). Catalysed by acetyl-CoA acyltransferase: IS481_04280.
9) Lauroyl-CoA <=> 2-trans-Dodecenoyl-CoA. Lauroyl-CoA + FAD <=> 2-trans-Dodecenoyl-CoA + FADH2 (R03857, EC 1.3.8.7). Catalysed by acyl-CoA dehydrogenase: IS481_02915, IS481_03000, IS481_03005, IS481_08090, IS481_17600.
10) 2-trans-Dodecenoyl-CoA <=> (S)-3-Hydroxydodecanoyl-CoA. (S)-3-Hydroxydodecanoyl-CoA <=> 2-trans-Dodecenoyl-CoA + H2O (R04170, EC 4.2.1.17). Catalysed by enoyl-CoA hydratase: IS481_04495.
11) (S)-3-Hydroxydodecanoyl-CoA <=> 3-Oxododecanoyl-CoA. (S)-3-Hydroxydodecanoyl-CoA + NAD+ <=> 3-Oxododecanoyl-CoA + NADH + H+ (R04741, EC 1.1.1.35). Catalysed by 3-hydroxyacyl-CoA dehydrogenase: IS481_02830, IS481_04275, IS481_04370, IS481_09235.
12) 3-Oxododecanoyl-CoA <=> Decanoyl-CoA + Acetyl-CoA. Decanoyl-CoA + Acetyl-CoA <=> CoA + 3-Oxododecanoyl-CoA (R04742, EC 2.3.1.16). Catalysed by acetyl-CoA acyltransferase: IS481_04280.
13) Decanoyl-CoA <=> trans-Dec-2-enoyl-CoA. Decanoyl-CoA + FAD <=> trans-Dec-2-enoyl-CoA + FADH2 (R04754, EC 1.3.8.7). Catalysed by acyl-CoA dehydrogenase: IS481_02915, IS481_03000, IS481_03005, IS481_08090, IS481_17600.
14) trans-Dec-2-enoyl-CoA <=> (S)-Hydroxydecanoyl-CoA. (S)-Hydroxydecanoyl-CoA <=> trans-Dec-2-enoyl-CoA + H2O (R04744, EC 4.2.1.17). Catalysed by enoyl-CoA hydratase: IS481_04495.
15) (S)-Hydroxydecanoyl-CoA <=> 3-Oxodecanoyl-CoA. (S)-Hydroxydecanoyl-CoA + NAD+ <=> 3-Oxodecanoyl-CoA + NADH + H+ (R04743, EC 1.1.1.35). Catalysed by 3-hydroxyacyl-CoA dehydrogenase: IS481_02830, IS481_04275, IS481_04370, IS481_09235.
16) 3-Oxodecanoyl-CoA <=> Octanoyl-CoA + Acetyl-CoA. Octanoyl-CoA + Acetyl-CoA <=> CoA + 3-Oxodecanoyl-CoA (R03778, EC 2.3.1.16). Catalysed by acetyl-CoA acyltransferase: IS481_04280.
17) Octanoyl-CoA <=> trans-Oct-2-enoyl-CoA. Octanoyl-CoA + FAD <=> trans-Oct-2-enoyl-CoA + FADH2 (R03777, EC 1.3.8.7). Catalysed by acyl-CoA dehydrogenase: IS481_02915, IS481_03000, IS481_03005, IS481_08090, IS481_17600.
18) trans-Oct-2-enoyl-CoA <=> (S)-3-Hydroxyoctanoyl-CoA. (S)-3-Hydroxyoctanoyl-CoA <=> trans-Oct-2-enoyl-CoA + H2O (R04746, EC 4.2.1.17). Catalysed by enoyl-CoA hydratase: IS481_04495.
19) (S)-3-Hydroxyoctanoyl-CoA <=> 3-Oxooctanoyl-CoA. (S)-3-Hydroxyoctanoyl-CoA + NAD+ <=> 3-Oxooctanoyl-CoA + NADH + H+ (R04745, EC 1.1.1.35). Catalysed by 3-hydroxyacyl-CoA dehydrogenase: IS481_02830, IS481_04275, IS481_04370, IS481_09235.
20) 3-Oxooctanoyl-CoA <=> Hexanoyl-CoA + Acetyl-CoA. Hexanoyl-CoA + Acetyl-CoA <=> CoA + 3-Oxooctanoyl-CoA (R04747, EC 2.3.1.16). Catalysed by acetyl-CoA acyltransferase: IS481_04280.
21) Hexanoyl-CoA <=> trans-Hex-2-enoyl-CoA. Hexanoyl-CoA + FAD <=> trans-Hex-2-enoyl-CoA + FADH2 (R04751, EC 1.3.8.1, 1.3.8.7). Catalysed by butyryl-CoA dehydrogenase: IS481_02740; acyl-CoA dehydrogenase: IS481_02915, IS481_03000, IS481_03005, IS481_08090, IS481_17600.
22) trans-Hex-2-enoyl-CoA <=> (S)-Hydroxyhexanoyl-CoA. (S)-Hydroxyhexanoyl-CoA <=> trans-Hex-2-enoyl-CoA + H2O (R04749, EC 4.2.1.17). Catalysed by enoyl-CoA hydratase: IS481_04495.
23) (S)-Hydroxyhexanoyl-CoA <=> 3-Oxohexanoyl-CoA. (S)-Hydroxyhexanoyl-CoA + NAD+ <=> 3-Oxohexanoyl-CoA + NADH + H+ (R04748, EC 1.1.1.35). Catalysed by 3-hydroxyacyl-CoA dehydrogenase: IS481_02830, IS481_04275, IS481_04370, IS481_09235.
24) 3-Oxohexanoyl-CoA <=> Butanoyl-CoA + Acetyl-CoA. Acetyl-CoA + Butanoyl-CoA <=> CoA + 3-Oxohexanoyl-CoA (R01177, EC 2.3.1.16, 2.3.1.9). Catalysed by acetyl-CoA C-acetyltransferase: IS481_00290, IS481_02725, IS481_02835, IS481_03145, IS481_03150, IS481_04425, IS481_08635, IS481_09230, IS481_10345; acetyl-CoA acyltransferase: IS481_04280.
25) Butanoyl-CoA <=> Crotonoyl-CoA. Butanoyl-CoA + FAD <=> FADH2 + Crotonoyl-CoA (R01175, EC 1.3.8.1, 1.3.8.7). Catalysed by butyryl-CoA dehydrogenase: IS481_02740; acyl-CoA dehydrogenase: IS481_02915, IS481_03000, IS481_03005, IS481_08090, IS481_17600.
26) Crotonoyl-CoA <=> (S)-3-Hydroxybutanoyl-CoA. (S)-3-Hydroxybutanoyl-CoA <=> Crotonoyl-CoA + H2O (R03026, EC 4.2.1.150, 4.2.1.17). Catalysed by enoyl-CoA hydratase: IS481_04495; short-chain-enoyl-CoA hydratase: IS481_03165.
27) (S)-3-Hydroxybutanoyl-CoA <=> Acetoacetyl-CoA. (S)-3-Hydroxybutanoyl-CoA + NAD+ <=> Acetoacetyl-CoA + NADH + H+ (R01975, EC 1.1.1.35). Catalysed by 3-hydroxyacyl-CoA dehydrogenase: IS481_02830, IS481_04275, IS481_04370, IS481_09235.
28) Acetoacetyl-CoA <=> Acetyl-CoA. 2 Acetyl-CoA <=> CoA + Acetoacetyl-CoA (R00238, EC 2.3.1.16, 2.3.1.9). Catalysed by acetyl-CoA C-acetyltransferase: IS481_00290, IS481_02725, IS481_02835, IS481_03145, IS481_03150, IS481_04425, IS481_08635, IS481_09230, IS481_10345; acetyl-CoA acyltransferase: IS481_04280.

Catechol meta-cleavage, catechol => acetyl-CoA / 4-methylcatechol => propanoyl-CoA (module M00569, complete in this genome):
1) Catechol <=> 2-Hydroxymuconate semialdehyde. Catechol + Oxygen <=> 2-Hydroxymuconate semialdehyde (R00816, EC 1.13.11.2). Catalysed by catechol 2,3-dioxygenase: IS481_10510.
2) 2-Hydroxymuconate semialdehyde <=> 2-Hydroxymuconate. 2-Hydroxymuconate semialdehyde + NAD+ + H2O <=> 2-Hydroxymuconate + NADH + H+ (R02762, EC 1.2.1.85). Catalysed by aminomuconate-semialdehyde/2-hydroxymuconate-6-semialdehyde dehydrogenase: IS481_10520.
3) 2-Hydroxymuconate <=> gamma-Oxalocrotonate (R03966, EC 5.3.2.6). Catalysed by 4-oxalocrotonate tautomerase: IS481_00975, IS481_10555.
4) gamma-Oxalocrotonate <=> 2-Hydroxy-2,4-pentadienoate. gamma-Oxalocrotonate <=> 2-Hydroxy-2,4-pentadienoate + CO2 (R02602, EC 4.1.1.77). Catalysed by 2-oxo-3-hexenedioate decarboxylase: dmpH (IS481_10535).
* Alternative to steps 2-4: 2-Hydroxymuconate semialdehyde <=> 2-Hydroxy-2,4-pentadienoate. 2-Hydroxy-2,4-pentadienoate + Formate <=> 2-Hydroxymuconate semialdehyde + H2O (R02604, EC 3.7.1.9). Catalysed by 2-hydroxymuconate-semialdehyde hydrolase: IS481_10525.
5) 2-Hydroxy-2,4-pentadienoate <=> 4-Hydroxy-2-oxopentanoate. 2-Hydroxy-2,4-pentadienoate + H2O <=> 4-Hydroxy-2-oxopentanoate (R02601, EC 4.2.1.80). Catalysed by 2-keto-4-pentenoate hydratase: IS481_09105, mhpD (IS481_17690); 2-oxopent-4-enoate/cis-2-oxohex-4-enoate hydratase: dmpE (IS481_10530).
6) 4-Hydroxy-2-oxopentanoate <=> Pyruvate + Acetaldehyde. Acetaldehyde + Pyruvate <=> 4-Hydroxy-2-oxopentanoate (R00750, EC 4.1.3.39). Catalysed by 4-hydroxy 2-oxovalerate aldolase: dmpG (IS481_17700); 4-hydroxy-2-oxovalerate/4-hydroxy-2-oxohexanoate aldolase: dmpG (IS481_10550).
7) Acetaldehyde <=> Acetyl-CoA. Acetaldehyde + CoA + NAD+ <=> Acetyl-CoA + NADH + H+ (R00228, EC 1.2.1.10). Catalysed by acetaldehyde dehydrogenase: IS481_17695; acetaldehyde/propanal dehydrogenase: IS481_10545.
8) New starting compound: 4-Methylcatechol <=> 2-Hydroxy-5-methyl-cis,cis-muconic semialdehyde. 4-Methylcatechol + Oxygen <=> 2-Hydroxy-5-methyl-cis,cis-muconic semialdehyde (R05295, EC 1.13.11.2). Catalysed by catechol 2,3-dioxygenase: IS481_10510.
9) 2-Hydroxy-5-methyl-cis,cis-muconic semialdehyde <=> 2-Hydroxy-5-methyl-cis,cis-muconate. 2-Hydroxy-5-methyl-cis,cis-muconic semialdehyde + NAD+ + H2O <=> 2-Hydroxy-5-methyl-cis,cis-muconate + NADH + H+ (R05353, EC 1.2.1.85). Catalysed by aminomuconate-semialdehyde/2-hydroxymuconate-6-semialdehyde dehydrogenase: IS481_10520.
10) 2-Hydroxy-5-methyl-cis,cis-muconate <=> 2-Oxo-5-methyl-cis-muconate (R05389, EC 5.3.2.6). Catalysed by 4-oxalocrotonate tautomerase: IS481_00975, IS481_10555.
11) 2-Oxo-5-methyl-cis-muconate <=> 2-Hydroxy-cis-hex-2,4-dienoate. 2-Oxo-5-methyl-cis-muconate <=> 2-Hydroxy-cis-hex-2,4-dienoate + CO2 (R05374, EC 4.1.1.77). Catalysed by 2-oxo-3-hexenedioate decarboxylase: dmpH.
* Alternative to steps 9-11: 2-Hydroxy-5-methyl-cis,cis-muconic semialdehyde <=> 2-Hydroxy-cis-hex-2,4-dienoate. 2-Hydroxy-5-methyl-cis,cis-muconic semialdehyde + H2O <=> Formate + 2-Hydroxy-cis-hex-2,4-dienoate (R05865, EC 3.7.1.9). Catalysed by 2-hydroxymuconate-semialdehyde hydrolase: IS481_10525.
12) 2-Hydroxy-cis-hex-2,4-dienoate <=> 4-Hydroxy-2-oxohexanoic acid. 2-Hydroxy-cis-hex-2,4-dienoate + H2O <=> 4-Hydroxy-2-oxohexanoic acid (R05864, EC 4.2.1.132). Catalysed by 2-oxopent-4-enoate/cis-2-oxohex-4-enoate hydratase: dmpE.
13) 4-Hydroxy-2-oxohexanoic acid <=> Pyruvate + Propanal. Propanal + Pyruvate <=> 4-Hydroxy-2-oxohexanoic acid (R05298, EC 4.1.3.43). Catalysed by 4-hydroxy-2-oxovalerate/4-hydroxy-2-oxohexanoate aldolase: dmpG.
14) Propanal <=> Propanoyl-CoA. Propanal + NAD+ + CoA <=> Propanoyl-CoA + NADH + H+ (R09097, EC 1.2.1.87). Catalysed by acetaldehyde/propanal dehydrogenase: IS481_10545.

Tetrahydrofolate biosynthesis, GTP => THF (module M00126, complete in this genome):
1) GTP <=> Formamidopyrimidine nucleoside triphosphate. GTP + H2O <=> Formamidopyrimidine nucleoside triphosphate (R00428, EC 3.5.4.16). Catalysed by GTP cyclohydrolase IA: IS481_05180; GTP cyclohydrolase IB: IS481_12940.
2) Formamidopyrimidine nucleoside triphosphate <=> 2,5-Diaminopyrimidine nucleoside triphosphate. Formamidopyrimidine nucleoside triphosphate + H2O <=> 2,5-Diaminopyrimidine nucleoside triphosphate + Formate (R05046, EC 3.5.4.16). Catalysed by GTP cyclohydrolase IA: IS481_05180; GTP cyclohydrolase IB: IS481_12940.
3) 2,5-Diaminopyrimidine nucleoside triphosphate <=> 2,5-Diamino-6-(5'-triphosphoryl-3',4'-trihydroxy-2'-oxopentyl)-amino-4-oxopyrimidine (R05048, EC 3.5.4.16). Catalysed by GTP cyclohydrolase IA: IS481_05180; GTP cyclohydrolase IB: IS481_12940.
4) 2,5-Diamino-6-(5'-triphosphoryl-3',4'-trihydroxy-2'-oxopentyl)-amino-4-oxopyrimidine <=> 7,8-Dihydroneopterin 3'-triphosphate. 7,8-Dihydroneopterin 3'-triphosphate + H2O <=> 2,5-Diamino-6-(5'-triphosphoryl-3',4'-trihydroxy-2'-oxopentyl)-amino-4-oxopyrimidine (R04639, EC 3.5.4.16). Catalysed by GTP cyclohydrolase IA: IS481_05180; GTP cyclohydrolase IB: IS481_12940.
5) 7,8-Dihydroneopterin 3'-triphosphate <=> Dihydroneopterin phosphate. 7,8-Dihydroneopterin 3'-triphosphate + H2O <=> Dihydroneopterin phosphate + Diphosphate (R04638, EC 3.6.1.67). Catalysed by dihydroneopterin triphosphate diphosphatase: nudB (IS481_05150).
6) Dihydroneopterin phosphate <=> 7,8-Dihydroneopterin. Reaction R04621. No gene is listed for this step.
* Alternative to steps 5-6: 7,8-Dihydroneopterin 3'-triphosphate <=> 7,8-Dihydroneopterin. 7,8-Dihydroneopterin 3'-triphosphate + 3 H2O <=> 7,8-Dihydroneopterin + 3 Orthophosphate (R04620, EC 3.1.3.1). Catalysed by alkaline phosphatase D: IS481_17545.
7) 7,8-Dihydroneopterin <=> 6-(Hydroxymethyl)-7,8-dihydropterin. 7,8-Dihydroneopterin <=> Glycolaldehyde + 6-(Hydroxymethyl)-7,8-dihydropterin (R03504, EC 4.1.2.25). Catalysed by 7,8-dihydroneopterin aldolase/epimerase/oxygenase: IS481_02240.
8) 6-(Hydroxymethyl)-7,8-dihydropterin <=> 6-Hydroxymethyl-7,8-dihydropterin diphosphate. ATP + 6-(Hydroxymethyl)-7,8-dihydropterin <=> AMP + 6-Hydroxymethyl-7,8-dihydropterin diphosphate (R03503, EC 2.7.6.3). Catalysed by 2-amino-4-hydroxy-6-hydroxymethyldihydropteridine diphosphokinase: folK (IS481_06130).
9) From the product of step 7: 6-(Hydroxymethyl)-7,8-dihydropterin <=> Dihydropteroate. 6-(Hydroxymethyl)-7,8-dihydropterin + 4-Aminobenzoate <=> Dihydropteroate + H2O (R03066, EC 2.5.1.15). Catalysed by dihydropteroate synthase: folP (IS481_07935).
10) From the product of step 8: 6-Hydroxymethyl-7,8-dihydropterin diphosphate <=> Dihydropteroate. 6-Hydroxymethyl-7,8-dihydropterin diphosphate + 4-Aminobenzoate <=> Diphosphate + Dihydropteroate (R03067, EC 2.5.1.15). Catalysed by dihydropteroate synthase: folP.
11) Dihydropteroate <=> Dihydrofolate. ATP + Dihydropteroate + L-Glutamate <=> ADP + Orthophosphate + Dihydrofolate (R02237, EC 6.3.2.12, 6.3.2.17). Catalysed by dihydrofolate synthase / folylpolyglutamate synthase: folC (IS481_11760).
12) Dihydrofolate <=> Tetrahydrofolate. Tetrahydrofolate + NAD+ <=> Dihydrofolate + NADH + H+ (R00936, EC 1.5.1.3). Catalysed by dihydrofolate reductase: IS481_06755. Alternatively: Tetrahydrofolate + NADP+ <=> Dihydrofolate + NADPH + H+ (R00939, EC 1.5.1.3). Catalysed by dihydrofolate reductase: IS481_06755.

Citrate cycle (TCA cycle, Krebs cycle) (module M00009, complete in this genome):
1) Acetyl-CoA + Oxaloacetate <=> Citrate. Citrate + CoA <=> Acetyl-CoA + H2O + Oxaloacetate (R00351, EC 2.3.3.1, 2.3.3.5). Catalysed by citrate synthase: IS481_11820; 2-methylcitrate synthase: prpC (IS481_11870).
2) Citrate <=> Isocitrate. Citrate <=> cis-Aconitate + H2O (R01325, EC 4.2.1.3). Catalysed by aconitate hydratase: acnA (IS481_11905); aconitate hydratase 2 / 2-methylisocitrate dehydratase: acnB (IS481_11890). Then: Isocitrate <=> cis-Aconitate + H2O (R01900, EC 4.2.1.3). Catalysed by aconitate hydratase: acnA; aconitate hydratase 2 / 2-methylisocitrate dehydratase: acnB. Alternatively: Citrate <=> Isocitrate (R01324, EC 4.2.1.3). Catalysed by aconitate hydratase: acnA; aconitate hydratase 2 / 2-methylisocitrate dehydratase: acnB.
3) Isocitrate <=> 2-Oxoglutarate. Isocitrate + NADP+ <=> Oxalosuccinate + NADPH + H+ (R01899, EC 1.1.1.42). Catalysed by isocitrate dehydrogenase: icd (IS481_10565). Then: Oxalosuccinate <=> 2-Oxoglutarate + CO2 (R00268, EC 1.1.1.42). Catalysed by isocitrate dehydrogenase: icd. Alternatively: Isocitrate + NADP+ <=> 2-Oxoglutarate + CO2 + NADPH + H+ (R00267, EC 1.1.1.42). Catalysed by isocitrate dehydrogenase: icd.
4) 2-Oxoglutarate + Enzyme N6-(lipoyl)lysine => [Dihydrolipoyllysine-residue succinyltransferase] S-succinyldihydrolipoyllysine. 2-Oxoglutarate + Thiamin diphosphate <=> 3-Carboxy-1-hydroxypropyl-ThPP + CO2 (R00621, EC 1.2.4.2). Catalysed by 2-oxoglutarate dehydrogenase E1 component: IS481_10015. Then: 3-Carboxy-1-hydroxypropyl-ThPP + Enzyme N6-(lipoyl)lysine <=> [Dihydrolipoyllysine-residue succinyltransferase] S-succinyldihydrolipoyllysine + Thiamin diphosphate (R03316, EC 1.2.4.2). Catalysed by 2-oxoglutarate dehydrogenase E1 component: IS481_10015. Alternatively: 2-Oxoglutarate + Enzyme N6-(lipoyl)lysine <=> [Dihydrolipoyllysine-residue succinyltransferase] S-succinyldihydrolipoyllysine + CO2 (R01700, EC 1.2.4.2). Catalysed by 2-oxoglutarate dehydrogenase E1 component: IS481_10015.
5) [Dihydrolipoyllysine-residue succinyltransferase] S-succinyldihydrolipoyllysine => Succinyl-CoA + Enzyme N6-(dihydrolipoyl)lysine. Succinyl-CoA + Enzyme N6-(dihydrolipoyl)lysine <=> CoA + [Dihydrolipoyllysine-residue succinyltransferase] S-succinyldihydrolipoyllysine (R02570, EC 2.3.1.61). Catalysed by 2-oxoglutarate dehydrogenase E2 component (dihydrolipoamide succinyltransferase): odhB (IS481_10010).
6) Enzyme N6-(dihydrolipoyl)lysine <=> Enzyme N6-(lipoyl)lysine. Enzyme N6-(dihydrolipoyl)lysine + NAD+ <=> Enzyme N6-(lipoyl)lysine + NADH + H+ (R07618, EC 1.8.1.4). Catalysed by dihydrolipoyl dehydrogenase: lpdA (IS481_07405), lpdA (IS481_10005).
7) Succinyl-CoA <=> Succinate. ATP + Succinate + CoA <=> ADP + Orthophosphate + Succinyl-CoA (R00405, EC 6.2.1.5). Catalysed by succinyl-CoA synthetase alpha subunit: sucD (IS481_00795); succinyl-CoA synthetase beta subunit: sucC (IS481_00790).
8) Succinate <=> Fumarate. Quinone + Succinate <=> Hydroquinone + Fumarate (R02164, EC 1.3.5.1). Catalysed by succinate dehydrogenase flavoprotein subunit: IS481_11835; succinate dehydrogenase iron-sulfur subunit: IS481_11830; succinate dehydrogenase cytochrome b subunit: sdhC (IS481_11845); succinate dehydrogenase membrane anchor subunit: sdhD (IS481_11840).
9) Fumarate <=> (S)-Malate. (S)-Malate <=> Fumarate + H2O (R01082, EC 4.2.1.2). Catalysed by fumarate hydratase, class I: IS481_11445; fumarate hydratase, class II: fumC (IS481_18180).
10) (S)-Malate <=> Oxaloacetate. (S)-Malate + NAD+ <=> Oxaloacetate + NADH + H+ (R00342, EC 1.1.1.37). Catalysed by malate dehydrogenase: IS481_11855.

Valine/isoleucine biosynthesis, pyruvate => valine / 2-oxobutanoate => isoleucine (module M00019, complete in this genome):
1) Pyruvate <=> (S)-2-Acetolactate. (S)-2-Acetolactate + CO2 <=> 2 Pyruvate (R00226, EC 2.2.1.6). Catalysed by acetolactate synthase I/II/III large subunit: IS481_09610, IS481_11070; acetolactate synthase I/III small subunit: ilvN (IS481_11065).
2) (S)-2-Acetolactate <=> 3-Hydroxy-3-methyl-2-oxobutanoic acid (R05071, EC 1.1.1.86). Catalysed by ketol-acid reductoisomerase: ilvC (IS481_11060).
3) 3-Hydroxy-3-methyl-2-oxobutanoic acid => (R)-2,3-Dihydroxy-3-methylbutanoate. (R)-2,3-Dihydroxy-3-methylbutanoate + NADP+ <=> 3-Hydroxy-3-methyl-2-oxobutanoic acid + NADPH + H+ (R04440, EC 1.1.1.86). Catalysed by ketol-acid reductoisomerase: ilvC.
* Alternative to steps 2-3: (S)-2-Acetolactate => (R)-2,3-Dihydroxy-3-methylbutanoate. (R)-2,3-Dihydroxy-3-methylbutanoate + NADP+ <=> (S)-2-Acetolactate + NADPH + H+ (R04439, EC 1.1.1.86). Catalysed by ketol-acid reductoisomerase: ilvC.
4) (R)-2,3-Dihydroxy-3-methylbutanoate <=> 3-Methyl-2-oxobutanoic acid. (R)-2,3-Dihydroxy-3-methylbutanoate <=> 3-Methyl-2-oxobutanoic acid + H2O (R04441, EC 4.2.1.9). Catalysed by dihydroxy-acid dehydratase: ilvD (IS481_11410).
5) 3-Methyl-2-oxobutanoic acid <=> L-Valine. L-Valine + 2-Oxoglutarate <=> 3-Methyl-2-oxobutanoic acid + L-Glutamate (R01214, EC 2.6.1.42). Catalysed by branched-chain amino acid aminotransferase: IS481_16970.
6) New starting compound: 2-Oxobutanoate <=> (S)-2-Aceto-2-hydroxybutanoate. Pyruvate + 2-Oxobutanoate <=> (S)-2-Aceto-2-hydroxybutanoate + CO2 (R08648, EC 2.2.1.6). Catalysed by acetolactate synthase I/II/III large subunit: IS481_09610, IS481_11070; acetolactate synthase I/III small subunit: ilvN.
7) (S)-2-Aceto-2-hydroxybutanoate <=> (R)-3-Hydroxy-3-methyl-2-oxopentanoate (R05069, EC 1.1.1.86). Catalysed by ketol-acid reductoisomerase: ilvC.
8) (R)-3-Hydroxy-3-methyl-2-oxopentanoate => (R)-2,3-Dihydroxy-3-methylpentanoate. (R)-2,3-Dihydroxy-3-methylpentanoate + NADP+ <=> (R)-3-Hydroxy-3-methyl-2-oxopentanoate + NADPH + H+ (R05068, EC 1.1.1.86). Catalysed by ketol-acid reductoisomerase: ilvC.
9) (R)-2,3-Dihydroxy-3-methylpentanoate <=> (S)-3-Methyl-2-oxopentanoic acid. (R)-2,3-Dihydroxy-3-methylpentanoate <=> (S)-3-Methyl-2-oxopentanoic acid + H2O (R05070, EC 4.2.1.9). Catalysed by dihydroxy-acid dehydratase: ilvD.
10) (S)-3-Methyl-2-oxopentanoic acid <=> L-Isoleucine. L-Isoleucine + 2-Oxoglutarate <=> (S)-3-Methyl-2-oxopentanoic acid + L-Glutamate (R02199, EC 2.6.1.42). Catalysed by branched-chain amino acid aminotransferase: IS481_16970.

De novo purine biosynthesis, PRPP + glutamine => IMP (module M00048, complete in this genome):
1) 5-Phospho-alpha-D-ribose 1-diphosphate + L-Glutamine <=> 5-Phosphoribosylamine. 5-Phosphoribosylamine + Diphosphate + L-Glutamate <=> L-Glutamine + 5-Phospho-alpha-D-ribose 1-diphosphate + H2O (R01072, EC 2.4.2.14). Catalysed by amidophosphoribosyltransferase: purF (IS481_11745).
2) 5-Phosphoribosylamine <=> 5'-Phosphoribosylglycinamide. ATP + 5-Phosphoribosylamine + Glycine <=> ADP + Orthophosphate + 5'-Phosphoribosylglycinamide (R04144, EC 6.3.4.13). Catalysed by phosphoribosylamine---glycine ligase: purD (IS481_12235).
3) 5'-Phosphoribosylglycinamide <=> 5'-Phosphoribosyl-N-formylglycinamide. 10-Formyltetrahydrofolate + 5'-Phosphoribosylglycinamide <=> Tetrahydrofolate + 5'-Phosphoribosyl-N-formylglycinamide (R04325, EC 2.1.2.2). Catalysed by phosphoribosylglycinamide formyltransferase 1: IS481_13965.
4) 5'-Phosphoribosyl-N-formylglycinamide <=> 2-(Formamido)-N1-(5'-phosphoribosyl)acetamidine. ATP + 5'-Phosphoribosyl-N-formylglycinamide + L-Glutamine + H2O <=> ADP + Orthophosphate + 2-(Formamido)-N1-(5'-phosphoribosyl)acetamidine + L-Glutamate (R04463, EC 6.3.5.3). Catalysed by phosphoribosylformylglycinamidine synthase: purL (IS481_09305).
5) 2-(Formamido)-N1-(5'-phosphoribosyl)acetamidine <=> Aminoimidazole ribotide. ATP + 2-(Formamido)-N1-(5'-phosphoribosyl)acetamidine <=> ADP + Orthophosphate + Aminoimidazole ribotide (R04208, EC 6.3.3.1). Catalysed by phosphoribosylformylglycinamidine cyclo-ligase: purM (IS481_06105).
6) Aminoimidazole ribotide <=> 5-Carboxyamino-1-(5-phospho-D-ribosyl)imidazole. ATP + Aminoimidazole ribotide + HCO3- <=> ADP + Orthophosphate + 5-Carboxyamino-1-(5-phospho-D-ribosyl)imidazole (R07404, EC 6.3.4.18). Catalysed by 5-(carboxyamino)imidazole ribonucleotide synthase: IS481_03345.
7) 5-Carboxyamino-1-(5-phospho-D-ribosyl)imidazole <=> 1-(5-Phospho-D-ribosyl)-5-amino-4-imidazolecarboxylate (R07405, EC 5.4.99.18). Catalysed by 5-(carboxyamino)imidazole ribonucleotide mutase: purE (IS481_03350).
8) 1-(5-Phospho-D-ribosyl)-5-amino-4-imidazolecarboxylate <=> 1-(5'-Phosphoribosyl)-5-amino-4-(N-succinocarboxamide)-imidazole. ATP + 1-(5-Phospho-D-ribosyl)-5-amino-4-imidazolecarboxylate + L-Aspartate <=> ADP + Orthophosphate + 1-(5'-Phosphoribosyl)-5-amino-4-(N-succinocarboxamide)-imidazole (R04591, EC 6.3.2.6). Catalysed by phosphoribosylaminoimidazole-succinocarboxamide synthase: IS481_03360.
9) 1-(5'-Phosphoribosyl)-5-amino-4-(N-succinocarboxamide)-imidazole <=> 1-(5'-Phosphoribosyl)-5-amino-4-imidazolecarboxamide. 1-(5'-Phosphoribosyl)-5-amino-4-(N-succinocarboxamide)-imidazole <=> Fumarate + 1-(5'-Phosphoribosyl)-5-amino-4-imidazolecarboxamide (R04559, EC 4.3.2.2). Catalysed by adenylosuccinate lyase: purB (IS481_00595).
10) 1-(5'-Phosphoribosyl)-5-amino-4-imidazolecarboxamide <=> 1-(5'-Phosphoribosyl)-5-formamido-4-imidazolecarboxamide. 10-Formyltetrahydrofolate + 1-(5'-Phosphoribosyl)-5-amino-4-imidazolecarboxamide <=> Tetrahydrofolate + 1-(5'-Phosphoribosyl)-5-formamido-4-imidazolecarboxamide (R04560, EC 2.1.2.3). Catalysed by phosphoribosylaminoimidazolecarboxamide formyltransferase / IMP cyclohydrolase: purH (IS481_04890).
11) 1-(5'-Phosphoribosyl)-5-formamido-4-imidazolecarboxamide <=> IMP. IMP + H2O <=> 1-(5'-Phosphoribosyl)-5-formamido-4-imidazolecarboxamide (R01127, EC 3.5.4.10). Catalysed by phosphoribosylaminoimidazolecarboxamide formyltransferase / IMP cyclohydrolase: purH.

Heme biosynthesis, plants and bacteria, glutamate => heme (module M00121, complete in this genome):
1) L-Glutamate <=> L-Glutamyl-tRNA(Glu). tRNA(Glu) + L-Glutamate + ATP <=> L-Glutamyl-tRNA(Glu) + Diphosphate + AMP (R05578, EC 6.1.1.17). Catalysed by glutamyl-tRNA synthetase: IS481_11735.
2) L-Glutamyl-tRNA(Glu) <=> (S)-4-Amino-5-oxopentanoate. L-Glutamyl-tRNA(Glu) + NADPH + H+ <=> (S)-4-Amino-5-oxopentanoate + tRNA(Glu) + NADP+ (R04109, EC 1.2.1.70). Catalysed by glutamyl-tRNA reductase: IS481_03895.
3) (S)-4-Amino-5-oxopentanoate <=> 5-Aminolevulinate. 5-Aminolevulinate <=> (S)-4-Amino-5-oxopentanoate (R02272, EC 5.4.3.8). Catalysed by glutamate-1-semialdehyde 2,1-aminomutase: hemL (IS481_14465).
